One subsystem of Carnobacterium_maltaromaticum_A35_bc79_testmultiplegenomes (TheMEMOLab/SalmonMicrobialGenomeAtlas_SMGA), a genome-scale metabolic model of Carnobacterium maltaromaticum: 5 reactions and 9 genes.

1. Alanyl Aminopeptidase (Cys-Gly), EC 3.4.11.1, 3.4.11.2, 3.4.11.23
   L-cysteinylglycine + H2O → L-cysteine + Glycine  (cytosol)
   Genes: (Carnobacterium_maltaromaticum_A35_bc79__testmultiplegenomes.RAST.CDS.940 or Carnobacterium_maltaromaticum_A35_bc79__testmultiplegenomes.RAST.CDS.2929) or Carnobacterium_maltaromaticum_A35_bc79__testmultiplegenomes.RAST.CDS.2548

2. Gamma-Glutamylcysteine Synthetase, EC 6.3.2.2
   ATP + L-cysteine + L-glutamate → ADP + gamma-L-Glutamyl-L-cysteine + H+ + phosphate  (cytosol)
   Genes: Carnobacterium_maltaromaticum_A35_bc79__testmultiplegenomes.RAST.CDS.1558 or Carnobacterium_maltaromaticum_A35_bc79__testmultiplegenomes.RAST.CDS.1557

3. Glutathione Synthetase, EC 6.3.2.3
   ATP + gamma-L-Glutamyl-L-cysteine + Glycine → ADP + Reduced glutathione + H+ + phosphate  (cytosol)
   Genes: Carnobacterium_maltaromaticum_A35_bc79__testmultiplegenomes.RAST.CDS.1557 or Carnobacterium_maltaromaticum_A35_bc79__testmultiplegenomes.RAST.CDS.1558

4. Glutathione Peroxidase
   2 Reduced glutathione + Hydrogen peroxide → Oxidized glutathione + 2 H2O  (cytosol)
   Genes: Carnobacterium_maltaromaticum_A35_bc79__testmultiplegenomes.RAST.CDS.4111

5. glutathione disulfide reductase
   2 Reduced glutathione + NADP+ ⇌ Oxidized glutathione + H+ + NADPH  (cytosol)
   Genes: Carnobacterium_maltaromaticum_A35_bc79__testmultiplegenomes.RAST.CDS.3273 or Carnobacterium_maltaromaticum_A35_bc79__testmultiplegenomes.RAST.CDS.3275 or Carnobacterium_maltaromaticum_A35_bc79__testmultiplegenomes.RAST.CDS.3274

Genes: Carnobacterium_maltaromaticum_A35_bc79__testmultiplegenomes.RAST.CDS.940, Carnobacterium_maltaromaticum_A35_bc79__testmultiplegenomes.RAST.CDS.2929, Carnobacterium_maltaromaticum_A35_bc79__testmultiplegenomes.RAST.CDS.2548, Carnobacterium_maltaromaticum_A35_bc79__testmultiplegenomes.RAST.CDS.1558, Carnobacterium_maltaromaticum_A35_bc79__testmultiplegenomes.RAST.CDS.1557, Carnobacterium_maltaromaticum_A35_bc79__testmultiplegenomes.RAST.CDS.4111, Carnobacterium_maltaromaticum_A35_bc79__testmultiplegenomes.RAST.CDS.3273, Carnobacterium_maltaromaticum_A35_bc79__testmultiplegenomes.RAST.CDS.3275, Carnobacterium_maltaromaticum_A35_bc79__testmultiplegenomes.RAST.CDS.3274

Subsystem: Glutathione metabolism